SRR22360833_bin.26 (ParkinsonLab/Chicken_microbiome): glycolysis III (from glucose)
Organism: an organism or community that the file does not name
16 reactions and 6 genes.
The model file names no subsystems; reactions are grouped by the subsystem or pathway that their identifiers have in BiGG, VMH, KEGG or MetaCyc, so a group may be only a fragment of its pathway.

1. ATP:pyruvate 2-O-phosphotransferase (rxn00148_c0), EC 2.7.1.40
   H+ + ADP + Phosphoenolpyruvate => ATP + Pyruvate  (cytosol)
   Genes: k141_150553_3660_5057
   KEGG R00200; MetaNetX MNXR103371

2. GTP:pyruvate 2-O-phosphotransferase (rxn00304_c0), EC 2.7.1.40
   H+ + Phosphoenolpyruvate + GDP => Pyruvate + GTP  (cytosol)
   Genes: k141_150553_3660_5057
   KEGG R00430; MetaNetX MNXR100460

3. CTP:pyruvate 2-O-phosphotransferase (rxn00411_c0), EC 2.7.1.40
   H+ + Phosphoenolpyruvate + CDP => Pyruvate + CTP  (cytosol)
   Genes: k141_150553_3660_5057
   KEGG R00572; MetaNetX MNXR103373

4. UTP:pyruvate 2-O-phosphotransferase (rxn00460_c0), EC 2.7.1.40
   H+ + Phosphoenolpyruvate + UDP => Pyruvate + UTP  (cytosol)
   Genes: k141_150553_3660_5057
   KEGG R00659; MetaNetX MNXR103372

5. ITP:pyruvate 2-O-phosphotransferase (rxn00517_c0), EC 2.7.1.40
   H+ + Phosphoenolpyruvate + IDP => Pyruvate + ITP  (cytosol)
   Genes: k141_150553_3660_5057
   KEGG R00724; MetaNetX MNXR103374

6. D-fructose-1,6-bisphosphate D-glyceraldehyde-3-phosphate-lyase (glycerone-phosphate-forming) (rxn00786_c0), EC 4.1.2.13, 4.1.2.7
   D-fructose-1,6-bisphosphate <=> Glyceraldehyde3-phosphate + Glycerone-phosphate  (cytosol)
   Genes: k141_194884_2087_2959
   KEGG R01068; MetaNetX MNXR99459

7. D-glyceraldehyde-3-phosphate aldose-ketose-isomerase (rxn00747_c0), EC 5.3.1.1
   Glyceraldehyde3-phosphate <=> Glycerone-phosphate  (cytosol)
   Genes: k141_184834_11289_12014
   KEGG R01015; MetaNetX MNXR104918

8. Sedoheptulose 1,7-bisphosphate D-glyceraldehyde-3-phosphate-lyase (rxn01334_c0), EC 4.1.2.13, 4.1.2.7
   Sedoheptulose 1,7-bisphosphate <=> Glycerone-phosphate + D-Erythrose4-phosphate  (cytosol)
   Genes: k141_194884_2087_2959
   KEGG R01829; MetaNetX MNXR99461

9. D-Fructose 1-phosphate D-glyceraldehyde-3-phosphate-lyase (rxn01870_c0), EC 4.1.2.13, 4.1.2.7
   D-fructose-1-phosphate <=> Glycerone-phosphate + D-Glyceraldehyde  (cytosol)
   Genes: k141_194884_2087_2959
   KEGG R02568; MetaNetX MNXR99460

10. beta-D-fructose-1,6-bisphosphate D-glyceraldehyde-3-phosphate-lyase (glycerone-phosphate-forming) (rxn15116_c0), EC 4.1.2.13, 4.1.2.7
   1,6-di-O-phosphonato-beta-D-fructofuranose <=> Glyceraldehyde3-phosphate + Glycerone-phosphate  (cytosol)
   Genes: k141_194884_2087_2959

11. D-Glyceraldehyde-3-phosphate:NAD+ oxidoreductase(phosphorylating) (rxn00781_c0), EC 1.2.1.12
   Phosphate + NAD + Glyceraldehyde3-phosphate <=> H+ + NADH + 1,3-Bisphospho-D-glycerate  (cytosol)
   Genes: k141_9539_4759_3752
   KEGG R01061; MetaNetX MNXR100040

12. ATP:3-phospho-D-glycerate 1-phosphotransferase (rxn01100_c0), EC 2.7.2.3
   ATP + 3-Phosphoglycerate <=> ADP + 1,3-Bisphospho-D-glycerate  (cytosol)
   Genes: k141_184834_10118_11290
   KEGG R01512; MetaNetX MNXR102538

13. dATP:pyruvate 2-O-phosphotransferase (rxn00840_c0), EC 2.7.1.40
   H+ + Phosphoenolpyruvate + dADP => Pyruvate + dATP  (cytosol)
   Genes: k141_150553_3660_5057
   KEGG R01138; MetaNetX MNXR97145

14. 2-Phospho-D-glycerate 2,3-phosphomutase (rxn01106_c0), EC 5.4.2.12
   2-Phospho-D-glycerate <=> 3-Phosphoglycerate  (cytosol)
   Genes: k141_12937_2271_3743
   KEGG R01518; MetaNetX MNXR102547

15. dGTP:pyruvate 2-O-phosphotransferase (rxn01354_c0), EC 2.7.1.40
   H+ + Phosphoenolpyruvate + dGDP => Pyruvate + dGTP  (cytosol)
   Genes: k141_150553_3660_5057
   KEGG R01858; MetaNetX MNXR95613

16. NTP:pyruvate O2-phosphotransferase (rxn01667_c0), EC 2.7.1.40
   H+ + Phosphoenolpyruvate + NDP => Pyruvate + NTP  (cytosol)
   Genes: k141_150553_3660_5057
   KEGG R02320; MetaNetX MNXR107441